Cardiolipin Biosynthesis CL(11:0/13:0/13:0/17:0) (PW259676)

Organism: Mus musculus
Category: Metabolic
Propagated by homology from PW185176

Summary
Cardiolipin (CL) is an important component of the inner mitochondrial membrane where it constitutes about 20% of the total lipid composition. It is essential for the optimal function of numerous enzymes that are involved in mitochondrial energy metabolism (Wikipedia). Cardiolipin biosynthesis occurs mainly in the mitochondria, but there also exists an alternative synthesis route for CDP-diacylglycerol that takes place in the endoplasmic reticulum. This second route may supplement this pathway. All membrane-localized enzymes are coloured dark green in the image. First, dihydroxyacetone phosphate (or glycerone phosphate) from glycolysis is used by the cytosolic enzyme glycerol-3-phosphate dehydrogenase [NAD(+)] to synthesize sn-glycerol 3-phosphate. Second, the mitochondrial outer membrane enzyme glycerol-3-phosphate acyltransferase esterifies an acyl-group to the sn-1 position of sn-glycerol 3-phosphate to form 1-acyl-sn-glycerol 3-phosphate (lysophosphatidic acid or LPA). Third, the enzyme 1-acyl-sn-glycerol-3-phosphate acyltransferase converts LPA into phosphatidic acid (PA or 1,2-diacyl-sn-glycerol 3-phosphate) by esterifying an acyl-group to the sn-2 position of the glycerol backbone. PA is then transferred to the inner mitochondrial membrane to continue cardiolipin synthesis. Fourth, magnesium-dependent phosphatidate cytidylyltransferase catalyzes the conversion of PA into CDP-diacylglycerol. Fifth, CDP-diacylglycerol--glycerol-3-phosphate 3-phosphatidyltransferase synthesizes phosphatidylglycerophosphate (PGP). Sixth, phosphatidylglycerophosphatase and protein-tyrosine phosphatase dephosphorylates PGP to form phosphatidylglycerol (PG). Last, cardiolipin synthase catalyzes the synthesis of cardiolipin by transferring a phosphatidyl group from a second CDP-diacylglycerol to PG. It requires a divalent metal cation cofactor.

Reactions among these elements
1. Dihydroxyacetone phosphate + NADH => Glycerol 3-phosphate + NAD; catalyst: Glycerol-3-phosphate dehydrogenase [NAD(+)], cytoplasmic (Gpd1)

Proteins
Glycerol-3-phosphate dehydrogenase [NAD(+)], cytoplasmic (Gpd1, P13707); Glycerol-3-phosphate dehydrogenase [NAD(+)], cytoplasmic (Gpd1, Q5DTS5); 1-Acyl-sn-glycerol-3-phosphate acyltransferase epsilon (Agpat5, Q9D1E8); 1-acyl-sn-glycerol-3-phosphate acyltransferase epsilon (Agpat5, Q8CGN6); Phosphatidate cytidylyltransferase 2 (Cds2, Q99L43); Phosphatidate cytidylyltransferase 2 (Cds2, Q6NSU1); CDP-diacylglycerol--glycerol-3-phosphate 3-phosphatidyltransferase, mitochondrial (Pgs1, Q8BHF7); CDP-diacylglycerol--glycerol-3-phosphate 3-phosphatidyltransferase, mitochondrial (Pgs1, Q8R4R7); Phosphatidylglycerophosphatase and protein-tyrosine phosphatase 1 (Ptpmt1, Q66GT5); Phosphatidylglycerophosphatase and protein-tyrosine phosphatase 1 (Ptpmt1, Q9D622); Glycerol-3-phosphate acyltransferase; Cardiolipin synthase

Genes in the diagram
Gpam, Crls1

Metabolites
Coenzyme A; Cytidine monophosphate; Cytidine triphosphate; Dihydroxyacetone phosphate; Glycerol 3-phosphate; Hydrogen Ion; NAD; NADH; PG(16:0/16:0); Phosphate; Pyrophosphate; Tridecanoyl-CoA; Undecanoyl-CoA; Water